Arginine and proline metabolism in Pseudomonas fluorescens (strain SBW25)
Subsystem of Path2Models BMID000000140434, a genome-scale metabolic model of Pseudomonas fluorescens (strain SBW25). It holds 74 reactions and 132 genes.
The model assigns no subsystems; reactions are grouped by the KEGG pathway of their KEGG reaction, so a group may be only a fragment of its pathway. Arrows are two-way because the pipeline did not curate directions.

1. L-Glutamate:ammonia ligase (ADP-forming) (MNXR32767_i), EC 6.3.1.2
   H(+) + L-glutamine zwitterion + ADP + phosphate <=> NH4(+) + ATP + L-glutamate  (intracellular)
   Genes: PFLU0348 or PFLU1514 or PFLU2163 or PFLU2323 or PFLU3065 or PFLU5847 or PFLU5849 or PFLU3587 or PFLU4161 or MetaCyc_GBYM_1310_MONOMER or MetaCyc_GBYM_1838_MONOMER or MetaCyc_GBYM_1972_MONOMER or MetaCyc_GBYM_2679_MONOMER or MetaCyc_GBYM_5208_MONOMER or MetaCyc_GBYM_5210_MONOMER or MetaCyc_GBYM_5680_MONOMER

2. L-glutamate:NAD+ oxidoreductase (deaminating) (MNXR32818_i), EC 1.4.1.2, 1.4.1.3, 1.4.1.4
   H2O + NAD(+) + L-glutamate <=> H(+) + NADH(2-) + NH4(+) + 2-oxoglutarate  (intracellular)
   Genes: PFLU3504 or PFLU5326 or PFLU0414 or PFLU0415 or PFLU2233 or PFLU3176 or PFLU3943 or PFLU4027 or PFLU4293

3. L-Glutamate:NADP+ oxidoreductase (deaminating) (MNXR33333_i), EC 1.4.1.13, 1.4.1.2, 1.4.1.3, 1.4.1.4
   H2O + NADP(+) + L-glutamate <=> H(+) + NH4(+) + 2-oxoglutarate + NADPH  (intracellular)
   Genes: PFLU5326 or PFLU0414 or PFLU0415 or PFLU2233 or PFLU3176 or PFLU3504 or PFLU3943 or PFLU4027 or PFLU4293 or MetaCyc_GBYM_5672_MONOMER

4. N2-Acetyl-L-ornithine:2-oxoglutarate aminotransferase (MNXR30610_i), EC 2.6.1.11
   2-oxoglutarate + N(2)-acetyl-L-ornithine zwitterion <=> 2-acetamido-5-oxopentanoate + L-glutamate  (intracellular)
   Genes: PFLU1624 or PFLU4758 or PFLU5604 or MetaCyc_GBYM_4319_MONOMER or MetaCyc_GBYM_5454_MONOMER

5. N-acetyl-L-glutamate-5-semialdehyde:NADP+ 5-oxidoreductase (phosphrylating) (MNXR571_i), EC 1.2.1.38
   H(+) + N-acetyl-L-gamma-glutamyl phosphate(3-) + NADPH <=> 2-acetamido-5-oxopentanoate + NADP(+) + phosphate  (intracellular)
   Genes: PFLU5548 or MetaCyc_GBYM_5453_MONOMER

6. (S)-1-pyrroline-5-carboxylate:NADP+ oxidoreductase (MNXR32829_i), EC 1.5.1.12
   2 H2O + (S)-1-pyrroline-5-carboxylate + NADP(+) <=> H(+) + NADPH + L-glutamate  (intracellular)
   Genes: PFLU0451 or MetaCyc_GBYM_6004_MONOMER

7. L-Glutamine amidohydrolase (MNXR32746_i), EC 1.4.1.13, 1.4.7.1, 3.5.1.2, 3.5.1.38, 4.3.3.6, 6.3.5.4, 6.3.5.5
   H2O + L-glutamine zwitterion <=> NH4(+) + L-glutamate  (intracellular)
   Genes: PFLU3587 or PFLU4161 or PFLU0348 or PFLU1514 or PFLU2163 or PFLU2323 or PFLU3065 or PFLU5847 or PFLU5849 or MetaCyc_GBYM_3189_MONOMER

8. (S)-1-pyrroline-5-carboxylate:NAD+ oxidoreductase (MNXR32068_i), EC 1.5.1.-, 1.5.1.12
   2 H2O + (S)-1-pyrroline-5-carboxylate + NAD(+) <=> H(+) + NADH(2-) + L-glutamate  (intracellular)
   Genes: PFLU0451 or MetaCyc_GBYM_6004_MONOMER

9. acetyl-CoA:L-glutamate N-acetyltransferase (MNXR30582_i), EC 2.1.4.1, 2.3.1.1
   H(+) + CoA + N-acetyl-L-glutamate(2-) <=> acetyl-CoA(4-) + L-glutamate  (intracellular)
   Genes: PFLU4932 or PFLU5862 or MetaCyc_GBYM_5451_MONOMER

10. N2-Acetyl-L-ornithine:L-glutamate N-acetyltransferase (MNXR33559_i), EC 2.3.1.35
   L-ornithinium(1+) + N-acetyl-L-glutamate(2-) <=> N(2)-acetyl-L-ornithine zwitterion + L-glutamate  (intracellular)
   Genes: PFLU4932 or PFLU4040 or PFLU4265 or PFLU5863 or MetaCyc_GBYM_5451_MONOMER or MetaCyc_GBYM_4484_MONOMER

11. N2-Acetyl-L-ornithine amidohydrolase (MNXR437_i), EC 3.5.1.14, 3.5.1.16
   H2O + N(2)-acetyl-L-ornithine zwitterion <=> L-ornithinium(1+) + acetate  (intracellular)
   Genes: PFLU4040 or PFLU4265 or PFLU5863 or PFLU4932 or MetaCyc_GBYM_3632_MONOMER or MetaCyc_GBYM_3854_MONOMER or MetaCyc_GBYM_5455_MONOMER

12. Carbamoyl-phosphate:L-ornithine carbamoyltransferase (MNXR3940_i), EC 2.1.3.3
   H(+) + L-citrulline zwitterion + phosphate <=> L-ornithinium(1+) + carbamoyl phosphate(2-)  (intracellular)
   Genes: PFLU1146 or PFLU4892 or MetaCyc_GBYM_4446_MONOMER or MetaCyc_GBYM_5456_MONOMER

13. L-Arginine amidinohydrolase (MNXR780_i), EC 3.5.3.1
   H2O + L-argininium(1+) <=> L-ornithinium(1+) + urea  (intracellular)
   Genes: PFLU3261 or MetaCyc_GBYM_2871_MONOMER

14. L-ornithine carboxy-lyase (putrescine-forming) (MNXR3986_i), EC 4.1.1.17
   H(+) + L-ornithinium(1+) <=> putrescine + CO(2)  (intracellular)
   Genes: PFLU0811 or MetaCyc_GBYM_822_MONOMER

15. Urea amidohydrolase (MNXR5297_i), EC 3.5.1.5
   2 H(+) + urea + H2O <=> CO(2) + 2 NH4(+)  (intracellular)
   Genes: PFLU0578 or PFLU0579 or PFLU0582 or MetaCyc_GBYM_6244_MONOMER or MetaCyc_GBYM_6245_MONOMER or MetaCyc_GBYM_6246_MONOMER

16. ATP:carbamate phosphotransferase (MNXR1064_i), EC 2.7.2.2
   2 H(+) + carbamoyl phosphate(2-) + ADP <=> CO(2) + NH4(+) + ATP  (intracellular)
   Genes: PFLU4893 or MetaCyc_GBYM_4447_MONOMER

17. L-arginine carboxy-lyase (agmatine-forming) (MNXR778_i), EC 4.1.1.19
   H(+) + L-argininium(1+) <=> CO(2) + agmatinium(2+)  (intracellular)
   Genes: PFLU0626 or PFLU2647 or MetaCyc_GBYM_6171_MONOMER

18. Agmatine iminohydrolase (MNXR6639_i), EC 3.5.3.12
   H2O + agmatinium(2+) <=> N-carbamoylputrescinium(1+) + NH4(+)  (intracellular)
   Genes: PFLU0293 or MetaCyc_GBYM_496_MONOMER

19. N-Carbamoylputrescine amidohydrolase (MNXR6619_i), EC 3.5.1.53
   2 H(+) + N-carbamoylputrescinium(1+) + H2O <=> putrescine + CO(2) + NH4(+)  (intracellular)

20. N2-succinyl-L-arginine iminohydrolase (decarboxylating) (MNXR4763_i), EC 2.6.1.69, 3.5.3.23
   2 H(+) + N(2)-(3-carboxylatopropionyl)-L-arginine(1-) + 2 H2O <=> N(2)-succinyl-L-ornithinate(1-) + CO(2) + 2 NH4(+)  (intracellular)
   Genes: PFLU4753 or MetaCyc_GBYM_4315_MONOMER

21. carboxyspermidine carboxy-lyase (spermidine-forming) (MNXR61034_i), EC 4.1.1.-, 4.1.1.96
   H(+) + carboxyspermidine <=> spermidine(3+) + CO(2)  (intracellular)
   Genes: PFLU3579

22. carboxynorspermidine carboxy-lyase (norspermidine-forming) (MNXR61035_i), EC 4.1.1.-, 4.1.1.96
   H(+) + carboxynorspermidine <=> CO(2) + bis(3-azaniumylpropyl)azanium  (intracellular)
   Genes: PFLU3579 or MetaCyc_GBYM_3181_MONOMER

23. Carbon-dioxide:ammonia ligase (ADP-forming,carbamate-phosphorylating) (MNXR6370_i), EC 6.3.4.16
   3 H(+) + carbamoyl phosphate(2-) + 2 ADP + phosphate <=> CO(2) + NH4(+) + H2O + 2 ATP  (intracellular)
   Genes: PFLU4893

24. N-Carbamoylsarcosine amidohydrolase (MNXR6051_i), EC 3.5.1.59
   2 H(+) + N-carbamoylsarcosinate + H2O <=> CO(2) + NH4(+) + sarcosine  (intracellular)

25. urea-1-carboxylate amidohydrolase (MNXR681_i), EC 3.5.1.54
   3 H(+) + urea-1-carboxylate + H2O <=> 2 CO(2) + 2 NH4(+)  (intracellular)
   Genes: MetaCyc_GBYM_3614_MONOMER or MetaCyc_GBYM_3615_MONOMER

26. 4-Guanidinobutanamide amidohydrolase (MNXR55041_i), EC 3.5.1.4
   H2O + 4-guanidiniumylbutanamide(1+) <=> 4-guanidinobutanoic acid zwitterion + NH4(+)  (intracellular)
   Genes: PFLU2536 or PFLU3208 or PFLU3262 or PFLU3453

27. 4-Guanidinobutanal:NAD+ 1-oxidoreductase (MNXR2580_i), EC 1.2.1.54
   2 H(+) + NADH(2-) + 4-guanidinobutanoic acid zwitterion <=> 4-guanidiniumylbutanal + H2O + NAD(+)  (intracellular)
   Genes: PFLU5976

28. L-Proline:NAD+ 5-oxidoreductase (MNXR4062_i), EC 1.5.1.2, 1.5.99.8
   H(+) + H(+) + NADH(2-) + (S)-1-pyrroline-5-carboxylate <=> L-proline + NAD(+)  (intracellular)
   Genes: PFLU5764 or PFLU0451

29. trans-4-Hydroxy-L-proline:NAD+ 5-oxidoreductase (MNXR3011_i), EC 1.5.1.12, 1.5.1.2
   H(+) + H(+) + NADH(2-) + 1-pyrroline-3-hydroxy-5-carboxylate <=> NAD(+) + trans-4-hydroxy-L-proline zwitterion  (intracellular)
   Genes: PFLU5764

30. trans-4-Hydroxy-L-proline:NADP+ 5-oxidoreductase (MNXR3012_i), EC 1.5.1.12, 1.5.1.2
   H(+) + H(+) + NADPH + 1-pyrroline-3-hydroxy-5-carboxylate <=> NADP(+) + trans-4-hydroxy-L-proline zwitterion  (intracellular)
   Genes: PFLU5764

31. trans-4-Hydroxy-L-proline 2-epimerase (MNXR5442_i), EC 5.1.1.8
   cis-4-hydroxy-D-proline zwitterion <=> trans-4-hydroxy-L-proline zwitterion  (intracellular)
   Genes: PFLU3324

32. trans-4-Hydroxy-L-proline:(acceptor) oxidoreductase (MNXR59472_i), EC 1.5.-.-, 1.5.1.12, 1.5.99.8
   H(+) + FADH2 + 1-pyrroline-3-hydroxy-5-carboxylate <=> trans-4-hydroxy-L-proline zwitterion + FAD  (intracellular)
   Genes: PFLU5764

33. L-Proline:NADP+ 5-oxidoreductase (MNXR55820_i), EC 1.5.1.2
   2 H(+) + (S)-1-pyrroline-5-carboxylate + NADPH <=> L-proline + NADP(+)  (intracellular)
   Genes: PFLU5764 or PFLU0451 or MetaCyc_GBYM_5149_MONOMER

34. L-1-Pyrroline-3-hydroxy-5-carboxylate:NADP+ oxidoreductase (MNXR26535_i), EC 1.5.1.12
   2 H2O + NADP(+) + 1-pyrroline-3-hydroxy-5-carboxylate <=> H(+) + 4-hydroxy-L-glutamate(1-) + NADPH  (intracellular)
   Genes: PFLU0451

35. L-1-Pyrroline-3-hydroxy-5-carboxylate:NAD+ oxidoreductase (MNXR26532_i), EC 1.5.1.-, 1.5.1.12
   2 H2O + NAD(+) + 1-pyrroline-3-hydroxy-5-carboxylate <=> H(+) + NADH(2-) + 4-hydroxy-L-glutamate(1-)  (intracellular)
   Genes: PFLU0451 or MetaCyc_GBYM_6004_MONOMER

36. L-erythro-4-Hydroxyglutamate:NAD+ oxidoreductase (MNXR54919_i), EC 1.5.1.12, 1.5.99.8
   H2O + L-4-hydroxyglutamate semialdehyde + NAD(+) <=> 2 H(+) + NADH(2-) + 4-hydroxy-L-glutamate(1-)  (intracellular)
   Genes: PFLU0451

37. L-erythro-4-hydroxyglutamate:2-oxoglutarate aminotransferase (MNXR59766_i), EC 2.6.1.1, 2.6.1.23
   2-oxoglutarate + 4-hydroxy-L-glutamate(1-) <=> L-glutamate + D-4-hydroxy-2-oxoglutarate  (intracellular)
   Genes: PFLU2233 or PFLU3176 or PFLU4027 or PFLU4293

38. D-4-Hydroxy-2-oxoglutarate glyoxylate-lyase (MNXR56317_i), EC 4.1.1.3, 4.1.2.14, 4.1.3.16
   pyruvate + glyoxylate <=> D-4-hydroxy-2-oxoglutarate  (intracellular)
   Genes: PFLU4836

39. D-Aspartate:2-oxoglutarate aminotransferase (MNXR59767_i), EC 2.6.1.21
   4-hydroxy-L-glutamate(1-) + oxaloacetate <=> D-4-hydroxy-2-oxoglutarate + D-aspartate(1-)  (intracellular)
   Genes: PFLU2233 or PFLU3176 or PFLU4027 or PFLU4293

40. N-succinyl-L-glutamate amidohydrolase (MNXR32394_i), EC 3.5.1.96
   succinate(2-) + L-glutamate <=> N-(3-carboxylatopropanoyl)-L-glutamate(3-) + H2O  (intracellular)
   Genes: PFLU4751 or MetaCyc_GBYM_4313_MONOMER

41. N-succinyl-L-glutamate 5-semialdehyde:NAD+ oxidoreductase (MNXR4831_i), EC 1.2.1.71
   2 H(+) + NADH(2-) + N-(3-carboxylatopropanoyl)-L-glutamate(3-) <=> N-succinyl-L-glutamic 5-semialdehyde(2-) + H2O + NAD(+)  (intracellular)
   Genes: PFLU4754 or MetaCyc_GBYM_4316_MONOMER

42. L-Glutamate 5-semialdehyde:NAD+ oxidoreductase (MNXR32297_i), EC 1.5.1.12
   H2O + L-glutamic 5-semialdehyde zwitterion + NAD(+) <=> 2 H(+) + NADH(2-) + L-glutamate  (intracellular)
   Genes: PFLU0451

43. ATP:L-glutamate 5-phosphotransferase (MNXR32778_i), EC 2.7.2.11
   ATP + L-glutamate <=> L-gamma-glutamyl phosphate(2-) + ADP  (intracellular)
   Genes: PFLU5168 or MetaCyc_GBYM_4716_MONOMER

44. L-glutamate-5-semialdehyde:NADP+ 5-oxidoreductase (phosphorylating) (MNXR2454_i), EC 1.2.1.41
   H(+) + L-gamma-glutamyl phosphate(2-) + NADPH <=> L-glutamic 5-semialdehyde zwitterion + NADP(+) + phosphate  (intracellular)
   Genes: PFLU5427 or MetaCyc_GBYM_5986_MONOMER

45. R03314 (MNXR2453_i)
   H(+) + H2O + (S)-1-pyrroline-5-carboxylate <=> L-glutamic 5-semialdehyde zwitterion  (intracellular)

46. L-Ornithine:2-oxo-acid aminotransferase (MNXR32762_i), EC 2.6.1.13
   L-ornithinium(1+) + 2-oxoglutarate <=> L-glutamic 5-semialdehyde zwitterion + L-glutamate  (intracellular)

47. N2-succinyl-L-ornithine:2-oxoglutarate 5-aminotransferase (MNXR32423_i), EC 2.6.1.81
   N(2)-succinyl-L-ornithinate(1-) + 2-oxoglutarate <=> N-succinyl-L-glutamic 5-semialdehyde(2-) + L-glutamate  (intracellular)

48. putrescine:2-oxoglutarate aminotransferase (MNXR32288_i), EC 2.6.1.29, 2.6.1.82
   putrescine + 2-oxoglutarate <=> 4-ammoniobutanal + L-glutamate  (intracellular)

49. putrescine:pyruvate aminotransferase (MNXR18336_i), EC 2.6.1.-
   putrescine + pyruvate <=> L-alanine zwitterion + 4-ammoniobutanal  (intracellular)
   Genes: PFLU5846

50. 4-aminobutanal:NAD+ 1-oxidoreductase (MNXR337_i), EC 1.2.1.-, 1.2.1.19, 1.2.1.3
   H2O + 4-ammoniobutanal + NAD(+) <=> 2 H(+) + NADH(2-) + 4-aminobutanoate  (intracellular)
   Genes: PFLU5976 or PFLU1209 or PFLU1214 or PFLU0549 or PFLU0850 or PFLU4056 or PFLU4112 or PFLU5441 or MetaCyc_GBYM_1101_MONOMER or MetaCyc_GBYM_1106_MONOMER

51. 4-Guanidinobutanoate amidinohydrolase (MNXR2848_i), EC 3.5.3.7
   urea + 4-aminobutanoate <=> 4-guanidinobutanoic acid zwitterion + H2O  (intracellular)
   Genes: PFLU4510

52. L-Arginine:4-aminobutanoate amidinotransferase (MNXR14924_i), EC 2.1.4.1
   L-ornithinium(1+) + 4-guanidinobutanoic acid zwitterion <=> 4-aminobutanoate + L-argininium(1+)  (intracellular)
   Genes: PFLU4510

53. 4-Aminobutyraldehyde:NAD+ oxidoreductase (MNXR14923_i), EC 1.2.1.3
   H2O + 4-ammoniobutanal + NADP(+) <=> 2 H(+) + 4-aminobutanoate + NADPH  (intracellular)
   Genes: PFLU0549 or PFLU0850 or PFLU4056 or PFLU4112 or PFLU5441

54. 2-(Nomega-L-arginino)succinate arginine-lyase (fumarate-forming) (MNXR782_i), EC 4.3.2.1
   L-argininium(1+) + fumarate(2-) <=> (N(omega)-L-arginino)succinate(1-)  (intracellular)
   Genes: PFLU5936 or MetaCyc_GBYM_5458_MONOMER

55. L-Citrulline:L-aspartate ligase (AMP-forming) (MNXR783_i), EC 6.3.4.5
   H(+) + diphosphate(3-) + AMP + (N(omega)-L-arginino)succinate(1-) <=> L-citrulline zwitterion + ATP + L-aspartate(1-)  (intracellular)
   Genes: PFLU1156 or MetaCyc_GBYM_5457_MONOMER

56. L-Arginine iminohydrolase (MNXR777_i), EC 3.5.3.15, 3.5.3.6
   H2O + L-argininium(1+) <=> NH4(+) + L-citrulline zwitterion  (intracellular)
   Genes: PFLU4891 or MetaCyc_GBYM_4445_MONOMER

57. N-acetyl-L-citrulline amidohydrolase (MNXR8886_i), EC 3.5.1.16, 3.5.1.-
   H2O + N-acetyl-L-citrullinate <=> L-citrulline zwitterion + acetate  (intracellular)
   Genes: PFLU4040 or PFLU4265 or PFLU5863 or MetaCyc_GBYM_3854_MONOMER or MetaCyc_GBYM_5455_MONOMER

58. N-Acetylputrescine acetylhydrolase (MNXR6538_i), EC 3.5.1.62
   putrescine + acetate <=> N-acetylputrescinium + H2O  (intracellular)
   Genes: MetaCyc_GBYM_2984_MONOMER or MetaCyc_GBYM_5447_MONOMER

59. N-Acetylputrescine:oxygen oxidoreductase(deaminating)(flavin-containing) (MNXR55048_i), EC 1.4.3.4
   H(+) + NH4(+) + 4-acetamidobutanal + hydrogen peroxide <=> H(+) + N-acetylputrescinium + H2O + dioxygen  (intracellular)
   Genes: PFLU4065

60. R07415 (MNXR2613_i), EC 1.4.3.-
   gamma-L-glutamylputrescinium(1+) + H2O + dioxygen <=> gamma-glutamyl-gamma-aminobutyraldehyde + NH4(+) + hydrogen peroxide  (intracellular)
   Genes: PFLU3278 or PFLU4179 or PFLU5971

61. L-ornithine ammonia-lyase (cyclizing; L-proline-forming) (MNXR3985_i), EC 4.3.1.12
   L-ornithinium(1+) <=> L-proline + NH4(+)  (intracellular)
   Genes: PFLU1940 or PFLU3072 or PFLU3970 or PFLU5632 or MetaCyc_GBYM_1640_MONOMER or MetaCyc_GBYM_2686_MONOMER or MetaCyc_GBYM_5056_MONOMER or MetaCyc_GBYM_3563_MONOMER

62. Creatinine iminohydrolase (MNXR5481_i), EC 3.5.4.1, 3.5.4.21
   H(+) + creatinine + H2O <=> NH4(+) + N-methylhydantoin  (intracellular)
   Genes: PFLU2109

63. N-Methylimidazolidine-2,4-dione amidohydrolase (ATP-hydrolysing) (MNXR6117_i), EC 3.5.2.14
   2 H(+) + N-carbamoylsarcosinate + ADP + phosphate <=> N-methylhydantoin + 2 H2O + ATP  (intracellular)

64. L-proline:(acceptor) oxidoreductase (MNXR56693_i), EC 1.5.99.8
   H(+) + AH2 + (S)-1-pyrroline-5-carboxylate <=> L-proline + an oxidized electron acceptor  (intracellular)
   Genes: PFLU0451 or PFLU5764

65. Spermidine:(acceptor) oxidoreductase (MNXR56692_i), EC 1.5.99.6
   AH2 + propane-1,3-diamine + 4-ammoniobutanal <=> spermidine(3+) + H2O + an oxidized electron acceptor  (intracellular)
   Genes: PFLU1208

66. spermidine:(acceptor) oxidoreductase (MNXR4888_i), EC 1.5.3.14, 1.5.99.6
   hydrogen peroxide + propane-1,3-diamine + 4-ammoniobutanal <=> spermidine(3+) + H2O + dioxygen  (intracellular)
   Genes: PFLU1208

67. L-Arginine,NADPH:oxygen oxidoreductase (nitric-oxide-forming) (MNXR7577_i), EC 1.14.13.165, 1.14.13.39
   4 H2O + 2 L-citrulline zwitterion + 2 nitric oxide + 3 NADP(+) <=> H(+) + 4 dioxygen + 3 NADPH + 2 L-argininium(1+)  (intracellular)
   Genes: PFLU4891

68. succinyl-CoA:L-arginine N2-succinyltransferase (MNXR879_i), EC 2.3.1.109
   H(+) + CoA + N(2)-(3-carboxylatopropionyl)-L-arginine(1-) <=> L-argininium(1+) + succinyl-CoA(5-)  (intracellular)
   Genes: PFLU4755 or PFLU4756

69. R00135 (MNXR59113_i), EC 3.4.11.5
   H2O + a peptide <=> L-proline + a peptide  (intracellular)
   Genes: PFLU0371 or PFLU1629 or PFLU1631

70. N4-Acetylaminobutanal:NAD+ oxidoreductase (MNXR3689_i), EC 1.2.1.3
   2 H(+) + NADH(2-) + 4-acetamidobutanoate <=> 4-acetamidobutanal + H2O + NAD(+)  (intracellular)
   Genes: PFLU0549 or PFLU0850 or PFLU4056 or PFLU4112 or PFLU5441 or MetaCyc_GBYM_5424_MONOMER

71. Creatine amidinohydrolase (MNXR7024_i), EC 3.5.3.3
   H2O + creatine zwitterion <=> urea + sarcosine  (intracellular)

72. Agmatine amidinohydrolase (MNXR558_i), EC 3.5.3.11
   H2O + agmatinium(2+) <=> urea + putrescine  (intracellular)
   Genes: MetaCyc_GBYM_4085_MONOMER

73. ATP:N-acetyl-L-glutamate 5-phosphotransferase (MNXR382_i), EC 2.7.2.8
   ATP + N-acetyl-L-glutamate(2-) <=> N-acetyl-L-gamma-glutamyl phosphate(3-) + ADP  (intracellular)
   Genes: PFLU5987 or MetaCyc_GBYM_5452_MONOMER

74. Creatinine amidohydrolase (MNXR6028_i), EC 3.5.2.10
   creatinine + H2O <=> creatine zwitterion  (intracellular)

Genes: PFLU0578, PFLU0579, PFLU0582, MetaCyc_GBYM_6244_MONOMER, MetaCyc_GBYM_6245_MONOMER, MetaCyc_GBYM_6246_MONOMER, PFLU4893, MetaCyc_GBYM_4447_MONOMER, PFLU1156, MetaCyc_GBYM_5457_MONOMER, PFLU5936, MetaCyc_GBYM_5458_MONOMER, PFLU3504, PFLU5326, PFLU0414, PFLU0415, PFLU2233, PFLU3176, PFLU3943, PFLU4027, PFLU4293, MetaCyc_GBYM_5672_MONOMER, PFLU0348, PFLU1514, PFLU2163, PFLU2323, PFLU3065, PFLU5847, PFLU5849, PFLU3587, PFLU4161, MetaCyc_GBYM_1310_MONOMER, MetaCyc_GBYM_1838_MONOMER, MetaCyc_GBYM_1972_MONOMER, MetaCyc_GBYM_2679_MONOMER, MetaCyc_GBYM_5208_MONOMER, MetaCyc_GBYM_5210_MONOMER, MetaCyc_GBYM_5680_MONOMER, MetaCyc_GBYM_3189_MONOMER, PFLU0451, MetaCyc_GBYM_6004_MONOMER, PFLU1146, PFLU4892, MetaCyc_GBYM_4446_MONOMER, MetaCyc_GBYM_5456_MONOMER, PFLU3261, MetaCyc_GBYM_2871_MONOMER, PFLU4932, PFLU5862, MetaCyc_GBYM_5451_MONOMER, PFLU5987, MetaCyc_GBYM_5452_MONOMER, PFLU5548, MetaCyc_GBYM_5453_MONOMER, PFLU1624, PFLU4758, PFLU5604, MetaCyc_GBYM_4319_MONOMER, MetaCyc_GBYM_5454_MONOMER, PFLU4040, PFLU4265, PFLU5863, MetaCyc_GBYM_3632_MONOMER, MetaCyc_GBYM_3854_MONOMER, MetaCyc_GBYM_5455_MONOMER, MetaCyc_GBYM_4484_MONOMER, PFLU5764, MetaCyc_GBYM_5149_MONOMER, PFLU0371, PFLU1629, PFLU1631, PFLU4836, PFLU5976, PFLU4510, PFLU2536, PFLU3208, PFLU3262, PFLU3453, PFLU0626, PFLU2647, MetaCyc_GBYM_6171_MONOMER, PFLU0293, MetaCyc_GBYM_496_MONOMER, PFLU4755, PFLU4756, PFLU4753, MetaCyc_GBYM_4315_MONOMER, PFLU4754, MetaCyc_GBYM_4316_MONOMER, PFLU4751, MetaCyc_GBYM_4313_MONOMER, PFLU0811, MetaCyc_GBYM_822_MONOMER, PFLU5168, MetaCyc_GBYM_4716_MONOMER, PFLU5427, MetaCyc_GBYM_5986_MONOMER, PFLU3278, PFLU4179, PFLU5971, PFLU5846, PFLU1209, PFLU1214, PFLU0549, PFLU0850, PFLU4056, PFLU4112, PFLU5441, MetaCyc_GBYM_1101_MONOMER, MetaCyc_GBYM_1106_MONOMER, PFLU4065, MetaCyc_GBYM_5424_MONOMER, PFLU4891, MetaCyc_GBYM_4445_MONOMER, PFLU1940, PFLU3072, PFLU3970, PFLU5632, MetaCyc_GBYM_1640_MONOMER, MetaCyc_GBYM_2686_MONOMER, MetaCyc_GBYM_5056_MONOMER, MetaCyc_GBYM_3563_MONOMER, PFLU1208, PFLU3324, PFLU2109, PFLU3579, MetaCyc_GBYM_3181_MONOMER, MetaCyc_GBYM_3614_MONOMER, MetaCyc_GBYM_3615_MONOMER, MetaCyc_GBYM_4085_MONOMER, MetaCyc_GBYM_2984_MONOMER, MetaCyc_GBYM_5447_MONOMER